One subsystem of ecoli_k12 (kshitijtandon/fisabio-gapseq-workshop), a genome-scale metabolic model of an organism or community that the file does not name: 6 reactions and 2 genes.

- H2O + GTP → 2 H+ + Formate + 7,8-Dihydroneopterin 3'-triphosphate in the cytosol. GTP 7,8-8,9-dihydrolase (EC 3.5.4.16), encoded by NP_416658.1.
- H2O + Formamidopyrimidine nucleoside triphosphate ⇌ H+ + Formate + 2,5-Diaminopyrimidine nucleoside triphosphate in the cytosol. formamidopyrimidine nucleoside triphosphate amidohydrolase (EC 3.5.4.16), encoded by NP_416658.1.
- 2,5-Diaminopyrimidine nucleoside triphosphate ⇌ 2,5-Diamino-6-(5'-triphosphoryl-3',4'-trihydroxy-2'-oxopentyl)- amino-4-oxopyrimidine in the cytosol. 2,5-Diaminopyrimidine nucleoside triphosphate mutase (EC 3.5.4.16), encoded by NP_416658.1.
- 2,5-Diamino-6-(5'-triphosphoryl-3',4'-trihydroxy-2'-oxopentyl)- amino-4-oxopyrimidine → H2O + 7,8-Dihydroneopterin 3'-triphosphate in the cytosol. 2-Amino-4-hydroxy-6-(erythro-1,2,3-trihydroxypropyl) dihydropteridine triphosphate hydrolase (EC 3.5.4.16), encoded by NP_416658.1.
- 7,8-Dihydroneopterin 3'-triphosphate ⇌ Triphosphate + 6-Pyruvoyltetrahydropterin in the cytosol. 2-amino-4-hydroxy-6-(erythro-1,2,3-trihydroxypropyl) dihydropteridine triphosphate lyase (EC 4.2.3.12, 4.6.1.10), encoded by NP_417245.1.
- H2O + GTP → H+ + Formamidopyrimidine nucleoside triphosphate in the cytosol. GTP 8,9-hydrolase (EC 3.5.4.16), encoded by NP_416658.1.

Subsystem: threo-tetrahydrobiopterin biosynthesis